2572075.3 (emmamglass/Bacterial_Pathogens_GENRE_Database): Pantothenate and CoA biosynthesis
Organism: Campylobacter jejuni
13 reactions and 11 genes.
The model file names no subsystems; reactions are grouped by the subsystem or pathway that their identifiers have in BiGG, VMH, KEGG or MetaCyc, so a group may be only a fragment of its pathway.
The model names genes by KEGG entries, such as cjs:CJS3_0564. These are probably homologs, not this organism's own genes.

- 2 Pyruvate + H+ → CO2 + ALCTT in the cytosol. Acetolactate Synthase (EC 2.2.1.6), encoded by cjs:CJS3_0564 or cje:Cj0575.
- NADPH + H+ + ALCTT ⇌ NADP + 2,3-Dihydroxy-isovalerate in the cytosol. 2,3-Dihydroxy-3-Methylbutanoate:Nadp+ Oxidoreductase (Isomerizing) (EC 1.1.1.86), encoded by cjn:ICDCCJ07001_578.
- 2,3-Dihydroxy-isovalerate → H2O + 3-Methyl-2-oxobutanoate in the cytosol. 2,3-Dihydroxy-3-methylbutanoate hydro-lyase (EC 4.2.1.9), encoded by cje:Cj0013.
- H2O + 3-Methyl-2-oxobutanoate + 5-10-Methylenetetrahydrofolate ⇌ Tetrahydrofolate + 2-Dehydropantoate in the cytosol. 3-CH3-2-OXOBUTANOATE-OH-CH3-XFER-RXN (EC 2.1.2.11), encoded by cje:Cj0298c.
- NADP + Pantoate ⇌ 2-Dehydropantoate + NADPH + H+ in the cytosol. (R)-Pantoate:NADP+ 2-oxidoreductase (EC 1.1.1.169), encoded by sdz:Asd1617_00381.
- CoA + apo-ACP ⇌ ACP + Adenosine 3-5-bisphosphate in the cytosol. CoA:apo-[acyl-carrier-protein] pantetheinephosphotransferase (EC 2.7.8.-, 2.7.8.7), encoded by cjj:CJJ81176_1408.
- Pantetheine + ATP ⇌ Phosphopantetheine + ADP + H+ in the cytosol. ATP:pantothenate 4'-phosphotransferase (EC 2.7.1.33, 2.7.1.34), encoded by cjj:CJJ81176_0417.
- Phosphopantetheine + ATP → Dephospho-CoA + PPi in the cytosol. Pantetheine-Phosphate Adenylyltransferase (EC 2.7.7.3), encoded by cje:Cj0767c.
- ATP + Dephospho-CoA → ADP + CoA + H+ in the cytosol. Dephospho-Coa Kinase (EC 2.7.1.24), encoded by cjy:QZ67_01656.
- ATP + PAN ⇌ ADP + H+ + 4-phosphopantothenate in the cytosol. ATP:pantothenate 4'-phosphotransferase (EC 2.7.1.33), encoded by cjj:CJJ81176_0417.
- 4-phosphopantothenate + CTP + L-Cysteine → PPi + CMP + 2 H+ + (R)-4'-Phosphopantothenoyl-L-cysteine in the cytosol. (R)-4'-Phosphopantothenate:L-Cysteine Ligase (EC 6.3.2.5), encoded by cjl:PJ17_03975.
- (R)-4'-Phosphopantothenoyl-L-cysteine + H+ → CO2 + Phosphopantetheine in the cytosol. N-[(R)-4'-Phosphopantothenoyl]-L-cysteine carboxy-lyase (EC 4.1.1.36), encoded by cjl:PJ17_03975.
- N-Pantothenoylcysteine + ATP ⇌ ADP + H+ + (R)-4'-Phosphopantothenoyl-L-cysteine in the cytosol. ATP:pantothenate 4'-phosphotransferase (EC 2.7.1.33), encoded by cjj:CJJ81176_0417.

Genes: cjs:CJS3_0564, cje:Cj0575, cjj:CJJ81176_1408, cje:Cj0767c, sdz:Asd1617_00381, cjl:PJ17_03975, cje:Cj0013, cjn:ICDCCJ07001_578, cjj:CJJ81176_0417, cje:Cj0298c, cjy:QZ67_01656